One subsystem of AGORA2 Streptococcus pneumoniae GA54644, a genome-scale metabolic model of Streptococcus pneumoniae GA54644, version 2.01: 141 reactions and 113 genes.

1. 4-aminobenzoic acid transport via proton symport
   4-Aminobenzoate [extracellular space] + H+ [extracellular space] -> 4-Aminobenzoate [cytosol] + H+ [cytosol]

2. Acetaldehyde Reversible Transport
   Acetaldehyde [extracellular space] <-> Acetaldehyde [cytosol]

3. N-acetylglucosamine transport via proton symport irreversible
   N-acetyl-D-glucosamine [extracellular space] + H+ [extracellular space] -> N-acetyl-D-glucosamine [cytosol] + H+ [cytosol]

4. N-Acetyl-D-glucosamine transport via PEP:Pyr PTS, EC 2.7.1.69
   N-acetyl-D-glucosamine [extracellular space] + Phosphoenolpyruvate [cytosol] -> N-acetyl-D-glucosamine 6-phosphate(2-) [cytosol] + Pyruvate [cytosol]
   Genes: SPAR118_RS08985 and unknown gene and SPAR118_RS11430 and SPAR118_RS11430

5. N-acetylneuraminic acid uptake via ABC transporter
   N-acetylneuraminate [extracellular space] + ATP [cytosol] + H2O [cytosol] -> N-acetylneuraminate [cytosol] + ADP [cytosol] + H+ [cytosol] + phosphate [cytosol]

6. acetate transporter
   Acetate [extracellular space] <-> Acetate [cytosol]

7. adenine transport in via proton symport
   Adenine [extracellular space] + H+ [extracellular space] -> Adenine [cytosol] + H+ [cytosol]

8. L-alanyl-L-aspartate transport via ABC system
   L-alanyl-L-aspartate [extracellular space] + ATP [cytosol] + H2O [cytosol] -> ADP [cytosol] + L-alanyl-L-aspartate [cytosol] + H+ [cytosol] + phosphate [cytosol]
   Genes: SPAR118_RS12335 or SPAR118_RS12345 or SPAR118_RS12340 or (SPAR118_RS10485 or SPAR118_RS07430 or SPAR118_RS12355 or SPAR118_RS14805 or SPAR118_RS05275)

9. L-alanyl-L-glutamine transport via ABC system
   L-alanyl-L-glutamine [extracellular space] + ATP [cytosol] + H2O [cytosol] -> ADP [cytosol] + L-alanyl-L-glutamine [cytosol] + H+ [cytosol] + phosphate [cytosol]
   Genes: SPAR118_RS12335 or SPAR118_RS12345 or SPAR118_RS12340 or (SPAR118_RS07430 or SPAR118_RS12355 or SPAR118_RS14805 or SPAR118_RS05275 or SPAR118_RS10485)

10. L-alanyl-L-glutamate transport via ABC system
   L-alanyl-L-glutamate [extracellular space] + ATP [cytosol] + H2O [cytosol] -> ADP [cytosol] + L-alanyl-L-glutamate [cytosol] + H+ [cytosol] + phosphate [cytosol]
   Genes: SPAR118_RS12335 or SPAR118_RS12345 or SPAR118_RS12340 or (SPAR118_RS10485 or SPAR118_RS14805 or SPAR118_RS07430 or SPAR118_RS05275 or SPAR118_RS12355)

11. L-alanylglycine transport via ABC system
   L-alanylglycine [extracellular space] + ATP [cytosol] + H2O [cytosol] -> ADP [cytosol] + L-alanylglycine [cytosol] + H+ [cytosol] + phosphate [cytosol]
   Genes: SPAR118_RS12335 or SPAR118_RS12345 or SPAR118_RS12340 or (SPAR118_RS14805 or SPAR118_RS07430 or SPAR118_RS12355 or SPAR118_RS05275 or SPAR118_RS10485)

12. L-alanyl-L-histidine transport via ABC system
   L-alanyl-L-histidine [extracellular space] + ATP [cytosol] + H2O [cytosol] -> ADP [cytosol] + L-alanyl-L-histidine [cytosol] + H+ [cytosol] + phosphate [cytosol]
   Genes: SPAR118_RS12335 or SPAR118_RS12345 or SPAR118_RS12340 or (SPAR118_RS10485 or SPAR118_RS07430 or SPAR118_RS14805 or SPAR118_RS05275 or SPAR118_RS12355)

13. L-alanyl-L-leucine transport via ABC system
   L-alanyl-L-leucine [extracellular space] + ATP [cytosol] + H2O [cytosol] -> ADP [cytosol] + L-alanyl-L-leucine [cytosol] + H+ [cytosol] + phosphate [cytosol]
   Genes: SPAR118_RS12335 or SPAR118_RS12345 or SPAR118_RS12340 or (SPAR118_RS10485 or SPAR118_RS12355 or SPAR118_RS07430 or SPAR118_RS14805 or SPAR118_RS05275)

14. L-alanyl-L-threonine transport via ABC system
   L-alanyl-L-threonine [extracellular space] + ATP [cytosol] + H2O [cytosol] -> ADP [cytosol] + L-alanyl-L-threonine [cytosol] + H+ [cytosol] + phosphate [cytosol]
   Genes: SPAR118_RS12335 or SPAR118_RS12345 or SPAR118_RS12340 or (SPAR118_RS10485 or SPAR118_RS07430 or SPAR118_RS05275 or SPAR118_RS14805 or SPAR118_RS12355)

15. L-Alanine Reversible Transport via Proton Symport
   L-alanine [extracellular space] + H+ [extracellular space] <-> L-alanine [cytosol] + H+ [cytosol]

16. arbutin transport via PEP:Pyr PTS
   Arbutin [extracellular space] + Phosphoenolpyruvate [cytosol] -> Arbutin 6-phosphate [cytosol] + Pyruvate [cytosol]
   Genes: SPAR118_RS06165 and SPAR118_RS08985 and unknown gene and SPAR118_RS06165 and SPAR118_RS06165

17. L-arabinose transport via ABC system, EC 3.6.3.17
   L-arabinose [extracellular space] + ATP [cytosol] + H2O [cytosol] -> ADP [cytosol] + L-arabinose [cytosol] + H+ [cytosol] + phosphate [cytosol]
   Genes: ((SPAR118_RS03985 or SPAR118_RS12380) and (SPAR118_RS11920 or SPAR118_RS12375) and SPAR118_RS12385) or SPAR118_RS11000

18. L-arginine transport via ABC system, EC 3.6.3.21
   L-arginine [extracellular space] + ATP [cytosol] + H2O [cytosol] -> ADP [cytosol] + L-arginine [cytosol] + H+ [cytosol] + phosphate [cytosol]
   Genes: 760859.3.433_30.peg or 760859.3.785_30.peg

19. Y+Lat2 Utilized Transport
   L-arginine [extracellular space] + Ornithine [cytosol] <-> L-arginine [cytosol] + Ornithine [extracellular space]
   Genes: 760859.3.2147.peg

20. L arginine transport in via proton symport
   L-arginine [extracellular space] + H+ [extracellular space] -> L-arginine [cytosol] + H+ [cytosol]

21. L-asparagine reversible transport via proton symport
   L-asparagine [extracellular space] + H+ [extracellular space] <-> L-asparagine [cytosol] + H+ [cytosol]

22. L-aspartate reversible transport via proton symport
   L-aspartate [extracellular space] + H+ [extracellular space] <-> L-aspartate [cytosol] + H+ [cytosol]

23. Calcium transport via proton antiport, irreversible
   calcium(2+) [extracellular space] + H+ [cytosol] -> calcium(2+) [cytosol] + H+ [extracellular space]

24. cadmium transport out via ABC system, EC 3.6.3.3, 3.6.3.46
   ATP [cytosol] + Cadmium [cytosol] + H2O [cytosol] -> ADP [cytosol] + Cadmium [extracellular space] + H+ [cytosol] + phosphate [cytosol]
   Genes: SPAR118_RS13625 or SPAR118_RS06820

25. cadmium transport out via antiport, reversible
   Cadmium [cytosol] + H+ [extracellular space] + potassium [extracellular space] <-> Cadmium [extracellular space] + H+ [cytosol] + potassium [cytosol]
   Genes: SPAR118_RS12185

26. potassium transport via uniport reversible (facilitated diffusion)
   potassium [extracellular space] <-> potassium [cytosol]

27. potassium proton antiporter irreversible
   H+ [extracellular space] + potassium [cytosol] -> H+ [cytosol] + potassium [extracellular space]
   Genes: (SPAR118_RS05760 or SPAR118_RS03925) or (SPAR118_RS05765 or SPAR118_RS03930)

28. Zinc transport out via antiport
   H+ [extracellular space] + potassium [extracellular space] + Zinc [cytosol] <-> H+ [cytosol] + potassium [cytosol] + Zinc [extracellular space]
   Genes: SPAR118_RS12185

29. zinc transport via ABC system, EC 3.6.3.5
   ATP [cytosol] + H2O [cytosol] + Zinc [extracellular space] -> ADP [cytosol] + H+ [cytosol] + phosphate [cytosol] + Zinc [cytosol]
   Genes: unknown gene and SPAR118_RS14010 and SPAR118_RS14015

30. cellobiose transport via PEPPyr PTS
   cellobiose [extracellular space] + Phosphoenolpyruvate [cytosol] -> 6-Phospho-beta-D-glucosyl-(1,4)-D-glucose [cytosol] + Pyruvate [cytosol]
   Genes: ((SPAR118_RS04775 or SPAR118_RS13175) and (SPAR118_RS05735 or SPAR118_RS04785)) or SPAR118_RS04780

31. L-cysteinylglycine transport via ABC system
   ATP [cytosol] + L-cysteinylglycine [extracellular space] + H2O [cytosol] -> ADP [cytosol] + L-cysteinylglycine [cytosol] + H+ [cytosol] + phosphate [cytosol]
   Genes: SPAR118_RS12335 or SPAR118_RS12345 or SPAR118_RS12340 or (SPAR118_RS10485 or SPAR118_RS14805 or SPAR118_RS07430 or SPAR118_RS05275 or SPAR118_RS12355)

32. CO2 Transporter via Diffusion
   CO2 [extracellular space] <-> CO2 [cytosol]

33. cobalt transport in/out via permease (no H+)
   Co2+ [cytosol] <-> Co2+ [extracellular space]
   Genes: SPAR118_RS11775 or SPAR118_RS04480

34. L-cysteine transport via ABC system, EC 3.6.3.21
   ATP [cytosol] + L-cysteine [extracellular space] + H2O [cytosol] -> ADP [cytosol] + L-cysteine [cytosol] + H+ [cytosol] + phosphate [cytosol]
   Genes: 760859.3.153_19.peg or 760859.3.590_19.peg

35. M-diaminopimelic acid ABC transport
   meso-2,6-Diaminoheptanedioate [extracellular space] + ATP [cytosol] + H2O [cytosol] -> meso-2,6-Diaminoheptanedioate [cytosol] + ADP [cytosol] + H+ [cytosol] + phosphate [cytosol]

36. Gemcitabine (2,2-difluorodeoxycytidine) Purine nucleoside ABC transporter
   ATP [cytosol] + Gemcitabine [extracellular space] + H2O [cytosol] -> ADP [cytosol] + Gemcitabine [cytosol] + H+ [cytosol] + phosphate [cytosol]
   Genes: 760859.3.807_22.peg or 760859.3.808_23.peg or 760859.3.809_24.peg or 760859.3.810_25.peg

37. 2,2-Difluorodeoxyuridine export
   2,2-Difluorodeoxyuridine [cytosol] -> 2,2-Difluorodeoxyuridine [extracellular space]
   Genes: 760859.3.807_22.peg or 760859.3.808_23.peg or 760859.3.809_24.peg or 760859.3.810_25.peg

38. ethanol reversible transport via proton symport
   Ethanol [extracellular space] + H+ [extracellular space] <-> Ethanol [cytosol] + H+ [cytosol]

39. iron (II) transport via ABC system
   ATP [cytosol] + Fe2+ [extracellular space] + H2O [cytosol] -> ADP [cytosol] + Fe2+ [cytosol] + H+ [cytosol] + phosphate [cytosol]

40. iron (III) transport via ABC system, EC 3.6.3.30
   ATP [cytosol] + Fe3+ [extracellular space] + H2O [cytosol] -> ADP [cytosol] + Fe3+ [cytosol] + H+ [cytosol] + phosphate [cytosol]

41. Folate Transport by ABCa11
   ATP [cytosol] + Folate [cytosol] + H2O [cytosol] -> ADP [cytosol] + Folate [extracellular space] + H+ [cytosol] + phosphate [cytosol]
   Genes: 760859.3.2217_27.peg or 760859.3.2218_27.peg

42. formate transport via diffusion
   Formate [extracellular space] <-> Formate [cytosol]

43. D-fructose transport via PEP:Pyr PTS
   D-Fructose [extracellular space] + Phosphoenolpyruvate [cytosol] -> D-Fructose 1-phosphate [cytosol] + Pyruvate [cytosol]
   Genes: SPAR118_RS07545 and SPAR118_RS08985 and unknown gene and SPAR118_RS07545 and SPAR118_RS07545

44. Transport of D-Fructose via Uniport
   D-Fructose [extracellular space] <-> D-Fructose [cytosol]

45. Galactitol transport via PEP:Pyr PTS
   galactitol [extracellular space] + Phosphoenolpyruvate [cytosol] -> Galactitol 1-phosphate [cytosol] + Pyruvate [cytosol]
   Genes: unknown genes and SPAR118_RS08985 and unknown genes

46. D-galactose transport via ABC system, EC 3.6.3.17
   ATP [cytosol] + D-Galactose [extracellular space] + H2O [cytosol] -> ADP [cytosol] + D-Galactose [cytosol] + H+ [cytosol] + phosphate [cytosol]

47. D-glucosamine transport via PEP:Pyr PTS
   D-Glucosamine [extracellular space] + Phosphoenolpyruvate [cytosol] -> D-Glucosamine 6-phosphate [cytosol] + Pyruvate [cytosol]
   Genes: SPAR118_RS08985 and unknown gene

48. Glycoaldehydye reversible transport
   glycolaldehyde [extracellular space] <-> glycolaldehyde [cytosol]

49. glucuronate transport in via proton symport
   D-glucuronate [extracellular space] + H+ [extracellular space] <-> D-glucuronate [cytosol] + H+ [cytosol]

50. D-glucose transport via ABC system, EC 3.6.3.17
   ATP [cytosol] + D-glucose [extracellular space] + H2O [cytosol] -> ADP [cytosol] + D-glucose [cytosol] + H+ [cytosol] + phosphate [cytosol]
   Genes: (SPAR118_RS12385 and (SPAR118_RS12380 or SPAR118_RS03985) and (SPAR118_RS12375 or SPAR118_RS11920)) or SPAR118_RS11000

51. D-glucose transport via PEP:Pyr PTS
   D-glucose [extracellular space] + Phosphoenolpyruvate [cytosol] -> D-Glucose 6-phosphate [cytosol] + Pyruvate [cytosol]
   Genes: unknown genes and SPAR118_RS08985 and unknown genes or (SPAR118_RS06960 and SPAR118_RS06960)

52. L-glutamate transport via proton symport, reversible
   L-glutamate [extracellular space] + H+ [extracellular space] <-> L-glutamate [cytosol] + H+ [cytosol]

53. Glycyl-L-asparagine transport via ABC system
   ATP [cytosol] + Glycyl-L-asparagine [extracellular space] + H2O [cytosol] -> ADP [cytosol] + Glycyl-L-asparagine [cytosol] + H+ [cytosol] + phosphate [cytosol]
   Genes: SPAR118_RS12335 or SPAR118_RS12345 or SPAR118_RS12340 or (SPAR118_RS07430 or SPAR118_RS14805 or SPAR118_RS12355 or SPAR118_RS05275 or SPAR118_RS10485)

54. Glycyl-L-aspartate transport via ABC system
   ATP [cytosol] + Glycyl-L-aspartate [extracellular space] + H2O [cytosol] -> ADP [cytosol] + Glycyl-L-aspartate [cytosol] + H+ [cytosol] + phosphate [cytosol]
   Genes: SPAR118_RS12335 or SPAR118_RS12345 or SPAR118_RS12340 or (SPAR118_RS10485 or SPAR118_RS07430 or SPAR118_RS12355 or SPAR118_RS14805 or SPAR118_RS05275)

55. Glycine betaine transport via ABC system
   ATP [cytosol] + glycine betaine [extracellular space] + H2O [cytosol] -> ADP [cytosol] + glycine betaine [cytosol] + H+ [cytosol] + phosphate [cytosol]
   Genes: SPAR118_RS12205 or SPAR118_RS12200

56. Gly-Cys ABC transporter
   ATP [cytosol] + Gly-Cys [extracellular space] + H2O [cytosol] -> ADP [cytosol] + Gly-Cys [cytosol] + H+ [cytosol] + phosphate [cytosol]
   Genes: SPAR118_RS12335 or SPAR118_RS12345 or SPAR118_RS12340 or (SPAR118_RS07430 or SPAR118_RS14805 or SPAR118_RS12355 or SPAR118_RS05275 or SPAR118_RS10485)

57. Glycerol Transport via Channel
   Glycerol [cytosol] <-> Glycerol [extracellular space]
   Genes: SPAR118_RS14070

58. Glycyl-L-glutamine transport via ABC system
   ATP [cytosol] + Glycyl-L-glutamine [extracellular space] + H2O [cytosol] -> ADP [cytosol] + Glycyl-L-glutamine [cytosol] + H+ [cytosol] + phosphate [cytosol]
   Genes: SPAR118_RS12335 or SPAR118_RS12345 or SPAR118_RS12340 or (SPAR118_RS05275 or SPAR118_RS07430 or SPAR118_RS14805 or SPAR118_RS12355 or SPAR118_RS10485)

59. Glycyl-L-glutamate transport via ABC system
   ATP [cytosol] + Glycyl-L-glutamate [extracellular space] + H2O [cytosol] -> ADP [cytosol] + Glycyl-L-glutamate [cytosol] + H+ [cytosol] + phosphate [cytosol]
   Genes: SPAR118_RS12335 or SPAR118_RS12345 or SPAR118_RS12340 or (SPAR118_RS10485 or SPAR118_RS07430 or SPAR118_RS14805 or SPAR118_RS12355 or SPAR118_RS05275)

60. Transport of Glycylleucine by the Apical Pept1 Amino Acid Transporters
   Glycylleucine [extracellular space] + H+ [extracellular space] -> Glycylleucine [cytosol] + H+ [cytosol]
   Genes: SPAR118_RS12335 or SPAR118_RS12345 or SPAR118_RS12340 or (SPAR118_RS10485 or SPAR118_RS05275 or SPAR118_RS07430 or SPAR118_RS14805 or SPAR118_RS12355)

61. Glycyl-L-methionine transport via ABC system
   ATP [cytosol] + Glycyl-L-methionine [extracellular space] + H2O [cytosol] -> ADP [cytosol] + Glycyl-L-methionine [cytosol] + H+ [cytosol] + phosphate [cytosol]
   Genes: SPAR118_RS12335 or SPAR118_RS12345 or SPAR118_RS12340 or (SPAR118_RS07430 or SPAR118_RS14805 or SPAR118_RS05275 or SPAR118_RS12355 or SPAR118_RS10485)

62. Glycyl-L-phenylalanine transport via ABC system
   ATP [cytosol] + Glycylphenylalanine [extracellular space] + H2O [cytosol] -> ADP [cytosol] + Glycylphenylalanine [cytosol] + H+ [cytosol] + phosphate [cytosol]
   Genes: SPAR118_RS12335 or SPAR118_RS12345 or SPAR118_RS12340 or (SPAR118_RS10485 or SPAR118_RS12355 or SPAR118_RS07430 or SPAR118_RS14805 or SPAR118_RS05275)

63. Glycyl-L-proline transport via ABC system
   ATP [cytosol] + Glycylproline [extracellular space] + H2O [cytosol] -> ADP [cytosol] + Glycylproline [cytosol] + H+ [cytosol] + phosphate [cytosol]
   Genes: SPAR118_RS12335 or SPAR118_RS12345 or SPAR118_RS12340 or (SPAR118_RS14805 or SPAR118_RS07430 or SPAR118_RS05275 or SPAR118_RS12355 or SPAR118_RS10485)

64. Glycyl-L-tyrosine transport via ABC system
   ATP [cytosol] + Glycyl-L-tyrosine [extracellular space] + H2O [cytosol] -> ADP [cytosol] + Glycyl-L-tyrosine [cytosol] + H+ [cytosol] + phosphate [cytosol]
   Genes: SPAR118_RS12335 or SPAR118_RS12345 or SPAR118_RS12340 or (SPAR118_RS14805 or SPAR118_RS07430 or SPAR118_RS05275 or SPAR118_RS12355 or SPAR118_RS10485)

65. H2O Transport via Diffusion
   H2O [extracellular space] <-> H2O [cytosol]

66. Heme transport via ABC system, EC 3.6.3.41
   ATP [cytosol] + H2O [cytosol] + Protoheme [extracellular space] -> ADP [cytosol] + H+ [cytosol] + Protoheme [cytosol] + phosphate [cytosol]

67. Mercury (Hg+2) ABC transporter
   ATP [cytosol] + H2O [cytosol] + Hg2+ [cytosol] -> ADP [cytosol] + H+ [cytosol] + Hg2+ [extracellular space] + phosphate [cytosol]
   Genes: SPAR118_RS13625 or SPAR118_RS06820

68. L-histidine reversible transport via proton symport
   H+ [extracellular space] + L-histidine [extracellular space] <-> H+ [cytosol] + L-histidine [cytosol]

69. Hydroxymethylpyrimidine transport via ABC
   4-Amino-5-hydroxymethyl-2-methylpyrimidine [extracellular space] + ATP [cytosol] + H2O [cytosol] -> 4-Amino-5-hydroxymethyl-2-methylpyrimidine [cytosol] + ADP [cytosol] + H+ [cytosol] + phosphate [cytosol]
   Genes: 760859.3.681_26.peg or 760859.3.682_29.peg or 760859.3.683_28.peg

70. L-isoleucine transport via ABC system
   ATP [cytosol] + H2O [cytosol] + L-isoleucine [extracellular space] -> ADP [cytosol] + H+ [cytosol] + L-isoleucine [cytosol] + phosphate [cytosol]
   Genes: 760859.3.711_22.peg or 760859.3.713_23.peg or 760859.3.714_26.peg or 760859.3.715_25.peg or 760859.3.716_24.peg

71. Transport of L-Isoleucine  via Diffusion
   L-isoleucine [extracellular space] <-> L-isoleucine [cytosol]
   Genes: 760859.3.151_29.peg

72. L isoleucine transport in via proton symport
   H+ [extracellular space] + L-isoleucine [extracellular space] -> H+ [cytosol] + L-isoleucine [cytosol]
   Genes: SPAR118_RS06375

73. Transport of L-Isoleucine  via Sodium Symport
   L-isoleucine [extracellular space] + Sodium [extracellular space] -> L-isoleucine [cytosol] + Sodium [cytosol]
   Genes: 760859.3.597_27.peg

74. Inulin import through ABC transport system
   ATP [cytosol] + H2O [cytosol] + Chicory inulin [extracellular space] -> ADP [cytosol] + H+ [cytosol] + Chicory inulin [cytosol] + phosphate [cytosol]

75. Lactose transport via PEP:Pyr PTS, EC 2.8.3.1
   Lactose [extracellular space] + Phosphoenolpyruvate [cytosol] -> Lactose 6-phosphate [cytosol] + Pyruvate [cytosol]
   Genes: (SPAR118_RS05755 or SPAR118_RS09025) or (SPAR118_RS05745 or SPAR118_RS09030) or (SPAR118_RS05755 or SPAR118_RS09025)

76. L-leucine transport via ABC system
   ATP [cytosol] + H2O [cytosol] + L-leucine [extracellular space] -> ADP [cytosol] + H+ [cytosol] + L-leucine [cytosol] + phosphate [cytosol]
   Genes: 760859.3.711_22.peg or 760859.3.713_23.peg or 760859.3.714_26.peg or 760859.3.715_25.peg or 760859.3.716_24.peg

77. L-leucine reversible transport via proton symport
   H+ [extracellular space] + L-leucine [extracellular space] <-> H+ [cytosol] + L-leucine [cytosol]
   Genes: SPAR118_RS06375

78. Transport of L-Leucine via Sodium Symport
   L-leucine [extracellular space] + Sodium [extracellular space] -> L-leucine [cytosol] + Sodium [cytosol]
   Genes: 760859.3.597_27.peg

79. L-lysine reversible transport via proton symport
   H+ [extracellular space] + L-lysine [extracellular space] <-> H+ [cytosol] + L-lysine [cytosol]
   Genes: 760859.3.432_23.peg

80. L-Lactate Reversible Transport via Proton Symport
   H+ [extracellular space] + L-lactate [extracellular space] <-> H+ [cytosol] + L-lactate [cytosol]

81. maltohexaose transport via ABC system
   ATP [cytosol] + H2O [cytosol] + Maltohexaose [extracellular space] -> ADP [cytosol] + H+ [cytosol] + Maltohexaose [cytosol] + phosphate [cytosol]
   Genes: SPAR118_RS13675 or SPAR118_RS13680 or SPAR118_RS13670

82. Maltotriose transport via ABC system, EC 3.6.3
   ATP [cytosol] + H2O [cytosol] + maltotriose [extracellular space] -> ADP [cytosol] + H+ [cytosol] + maltotriose [cytosol] + phosphate [cytosol]
   Genes: unknown gene and SPAR118_RS13670 and SPAR118_RS13675 and SPAR118_RS13680

83. maltose transport via ABC system, EC 3.6.3.19
   ATP [cytosol] + H2O [cytosol] + Maltose [extracellular space] -> ADP [cytosol] + H+ [cytosol] + Maltose [cytosol] + phosphate [cytosol]
   Genes: (SPAR118_RS12385 and (SPAR118_RS03985 or SPAR118_RS12380) and (SPAR118_RS11920 or SPAR118_RS12375)) or SPAR118_RS11000 or (SPAR118_RS13680 and SPAR118_RS13675 and SPAR118_RS13670)

84. maltose transport via PEP:Pyr PTS
   Maltose [extracellular space] + Phosphoenolpyruvate [cytosol] -> Maltose 6-phosphate [cytosol] + Pyruvate [cytosol]
   Genes: SPAR118_RS06960 and unknown gene and SPAR118_RS06960 and SPAR118_RS08985

85. mannotriose transport via ABC transporter
   ATP [cytosol] + H2O [cytosol] + mannotriose (beta-1,4) [extracellular space] -> ADP [cytosol] + H+ [cytosol] + mannotriose (beta-1,4) [cytosol] + phosphate [cytosol]

86. D-mannose transport via PEP:Pyr PTS
   D-Mannose [extracellular space] + Phosphoenolpyruvate [cytosol] -> D-Mannose 6-phosphate [cytosol] + Pyruvate [cytosol]
   Genes: (SPAR118_RS04940 or SPAR118_RS13965) or ((SPAR118_RS13970 or SPAR118_RS04945) and SPAR118_RS04950 and unknown gene and SPAR118_RS04950 and SPAR118_RS08985)

87. L-methionyl-L-alanine transport via ABC system
   ATP [cytosol] + H2O [cytosol] + L-methionyl-L-alanine [extracellular space] -> ADP [cytosol] + H+ [cytosol] + L-methionyl-L-alanine [cytosol] + phosphate [cytosol]
   Genes: SPAR118_RS12335 or SPAR118_RS12345 or SPAR118_RS12340 or (SPAR118_RS05275 or SPAR118_RS07430 or SPAR118_RS14805 or SPAR118_RS12355 or SPAR118_RS10485)

88. D-methionine transport via ABC system
   ATP [cytosol] + H2O [cytosol] + D-Methionine [extracellular space] -> ADP [cytosol] + H+ [cytosol] + D-Methionine [cytosol] + phosphate [cytosol]
   Genes: SPAR118_RS04325 and unknown gene and SPAR118_RS04340

89. L-methionine S-oxide transport via ABC system
   ATP [cytosol] + H2O [cytosol] + L-Methionine Sulfoxide [extracellular space] -> ADP [cytosol] + H+ [cytosol] + L-Methionine Sulfoxide [cytosol] + phosphate [cytosol]
   Genes: SPAR118_RS04325 and SPAR118_RS04340 and unknown gene

90. L-methionine R-oxide transport via ABC system
   ATP [cytosol] + H2O [cytosol] + L-methionine-R-sulfoxide [extracellular space] -> ADP [cytosol] + H+ [cytosol] + L-methionine-R-sulfoxide [cytosol] + phosphate [cytosol]
   Genes: SPAR118_RS04325 and unknown gene and SPAR118_RS04340

91. L-methionine transport via ABC system
   ATP [cytosol] + H2O [cytosol] + L-methionine [extracellular space] -> ADP [cytosol] + H+ [cytosol] + L-methionine [cytosol] + phosphate [cytosol]
   Genes: 760859.3.154_25.peg or 760859.3.157_24.peg or 760859.3.1861_23.peg or 760859.3.1933_23.peg or 760859.3.467_26.peg or 760859.3.469_27.peg or 760859.3.470_28.peg or 760859.3.658_23.peg

92. Menaquinone secretion (menaquinone 7)
   Menaquinone 7 [extracellular space] -> Menaquinone 7 [cytosol]

93. mannitol transport via PEP:Pyr PTS
   D-Mannitol [extracellular space] + Phosphoenolpyruvate [cytosol] -> D-Mannitol 1-phosphate [cytosol] + Pyruvate [cytosol]
   Genes: unknown gene and SPAR118_RS08985 and unknown genes

94. manganese transport via ABC system, EC 3.6.3.35
   ATP [cytosol] + H2O [cytosol] + Mn2+ [extracellular space] -> ADP [cytosol] + H+ [cytosol] + Mn2+ [cytosol] + phosphate [cytosol]
   Genes: SPAR118_RS11265 and SPAR118_RS11255 and unknown gene and SPAR118_RS11260

95. Nicotinic acid transport in via ABC transporter
   ATP [cytosol] + H2O [cytosol] + Nicotinate [extracellular space] -> ADP [cytosol] + H+ [cytosol] + Nicotinate [cytosol] + phosphate [cytosol]
   Genes: 760859.3.1214.peg

96. Sodium Proton Antiporter (H:Na Is 1:1)
   H+ [extracellular space] + Sodium [cytosol] <-> H+ [cytosol] + Sodium [extracellular space]
   Genes: SPAR118_RS06510 or (unknown gene and SPAR118_RS06510)

97. Nicotinamide transport by proton symport reversible
   H+ [cytosol] + Nicotinamide [cytosol] <-> H+ [extracellular space] + Nicotinamide [extracellular space]

98. Transport of Ammonium ion, EC 3.2.1.18
   Ammonium [extracellular space] <-> Ammonium [cytosol]

99. NMN permease
   NMN [extracellular space] -> NMN [cytosol]
   Genes: 760859.3.1833_8.peg

100. O2 transport in via diffusion
   O2 [extracellular space] -> O2 [cytosol]

101. Lead (Pb+2) ABC transporter
   ATP [cytosol] + H2O [cytosol] + Lead [cytosol] -> ADP [cytosol] + H+ [cytosol] + Lead [extracellular space] + phosphate [cytosol]
   Genes: SPAR118_RS13625 or SPAR118_RS06820

102. phosphate transport via ABC system, EC 3.6.3.27
   ATP [cytosol] + H2O [cytosol] + phosphate [extracellular space] -> ADP [cytosol] + H+ [cytosol] + 2 phosphate [cytosol]
   Genes: (SPAR118_RS13550 or SPAR118_RS09885) and (SPAR118_RS13560 or SPAR118_RS09870 or SPAR118_RS09875) and (SPAR118_RS13555 or SPAR118_RS09880) and (SPAR118_RS0103140 or SPAR118_RS13545)

103. PIt7ir
   3 Sodium [extracellular space] + phosphate [extracellular space] -> 3 Sodium [cytosol] + phosphate [cytosol]
   Genes: SPAR118_RS05830

104. Pantothenate transport via ECF transporter
   ATP [cytosol] + H2O [cytosol] + (R)-Pantothenate [extracellular space] -> ADP [cytosol] + H+ [cytosol] + phosphate [cytosol] + (R)-Pantothenate [cytosol]

105. L-proline transport via ABC system
   ATP [cytosol] + H2O [cytosol] + L-proline [extracellular space] -> ADP [cytosol] + H+ [cytosol] + phosphate [cytosol] + L-proline [cytosol]
   Genes: SPAR118_RS12205 or SPAR118_RS12200

106. Putrescine-ABC transport, EC 3.6.3.31
   ATP [cytosol] + H2O [cytosol] + Putrescine [extracellular space] -> ADP [cytosol] + H+ [cytosol] + phosphate [cytosol] + Putrescine [cytosol]
   Genes: unknown gene and SPAR118_RS09830 and SPAR118_RS09820 and SPAR118_RS09835 and SPAR118_RS09825 and unknown genes

107. Pyridoxine transport via ECF transporter
   ATP [cytosol] + H2O [cytosol] + Pyridoxine [extracellular space] -> ADP [cytosol] + H+ [cytosol] + phosphate [cytosol] + Pyridoxine [cytosol]
   Genes: 760859.3.1597_18.peg

108. Ubiquinone-8 uptake via ABC transporter
   ATP [cytosol] + H2O [cytosol] + Ubiquinone-8 [extracellular space] -> ADP [cytosol] + H+ [cytosol] + phosphate [cytosol] + Ubiquinone-8 [cytosol]

109. raffinose transport via ABC system (import)
   ATP [cytosol] + H2O [cytosol] + Raffinose [extracellular space] -> ADP [cytosol] + H+ [cytosol] + phosphate [cytosol] + Raffinose [cytosol]

110. riboflavin transport in via proton symport reversible
   H+ [extracellular space] + Riboflavin [extracellular space] <-> H+ [cytosol] + Riboflavin [cytosol]
   Genes: SPAR118_RS05800

111. Riboflavin Transport (ATP Dependent)
   ATP [cytosol] + H2O [cytosol] + Riboflavin [extracellular space] -> ADP [cytosol] + H+ [cytosol] + phosphate [cytosol] + Riboflavin [cytosol]
   Genes: 760859.3.472.peg

112. salicin transport via PEP:Pyr PTS
   Phosphoenolpyruvate [cytosol] + Salicin [extracellular space] -> Pyruvate [cytosol] + Salicin 6-phosphate [cytosol]
   Genes: SPAR118_RS06165 and SPAR118_RS08985 and unknown gene and SPAR118_RS06165 and SPAR118_RS06165

113. D sorbitol transport via PEPPyr PTS
   Phosphoenolpyruvate [cytosol] + D-glucitol [extracellular space] -> Pyruvate [cytosol] + D-Sorbitol 6-phosphate [cytosol]
   Genes: unknown genes and SPAR118_RS08985 and unknown genes

114. sulfate transport in via proton symport
   H+ [extracellular space] + sulfate [extracellular space] <-> H+ [cytosol] + sulfate [cytosol]

115. spermidine transport via ABC system, EC 3.6.3.31
   ATP [cytosol] + H2O [cytosol] + Spermidine [extracellular space] -> ADP [cytosol] + H+ [cytosol] + phosphate [cytosol] + Spermidine [cytosol]
   Genes: SPAR118_RS09825 and unknown genes and SPAR118_RS09835 and SPAR118_RS09820 and unknown gene and SPAR118_RS09830

116. succinate transport via proton symport
   H+ [extracellular space] + Succinate [extracellular space] <-> H+ [cytosol] + Succinate [cytosol]

117. sucrose transport via PEP:Pyr PTS, EC 2.7.1.69
   Phosphoenolpyruvate [cytosol] + Sucrose [extracellular space] -> Pyruvate [cytosol] + Sucrose 6-phosphate [cytosol]
   Genes: SPAR118_RS11625 and SPAR118_RS08985 and unknown gene and SPAR118_RS11625

118. thiamine transport via ABC system
   ATP [cytosol] + H2O [cytosol] + Thiamin [extracellular space] -> ADP [cytosol] + H+ [cytosol] + phosphate [cytosol] + Thiamin [cytosol]
   Genes: 760859.3.2194_25.peg or 760859.3.2195_43.peg or 760859.3.2196_44.peg

119. L-threonine reversible transport via proton symport
   H+ [extracellular space] + L-threonine [extracellular space] <-> H+ [cytosol] + L-threonine [cytosol]

120. Trimethylamine N-oxide transport via proton symport, reversible
   H+ [extracellular space] + Trimethylamine N-oxide [extracellular space] <-> H+ [cytosol] + Trimethylamine N-oxide [cytosol]

121. Trimethylamine transport via proton symport, reversible
   H+ [extracellular space] + trimethylamine [extracellular space] <-> H+ [cytosol] + trimethylamine [cytosol]

122. trehalose transport via PEP:Pyr PTS, EC 2.7.1.69
   Phosphoenolpyruvate [cytosol] + Trehalose [extracellular space] -> Pyruvate [cytosol] + alpha,alpha-Trehalose 6-phosphate [cytosol]
   Genes: SPAR118_RS12310 and unknown gene and SPAR118_RS08985 and SPAR118_RS12310

123. uracil transport in via proton symport
   H+ [extracellular space] + uracil [extracellular space] -> H+ [cytosol] + uracil [cytosol]
   Genes: SPAR118_RS09490

124. L-valine transport via ABC system
   ATP [cytosol] + H2O [cytosol] + L-valine [extracellular space] -> ADP [cytosol] + H+ [cytosol] + phosphate [cytosol] + L-valine [cytosol]
   Genes: 760859.3.711_22.peg or 760859.3.713_23.peg or 760859.3.714_26.peg or 760859.3.715_25.peg or 760859.3.716_24.peg

125. L-Valine Transport via Diffusion (Extracellular to Cytosol)
   L-valine [extracellular space] <-> L-valine [cytosol]
   Genes: 760859.3.151_29.peg

126. L valine transport in via proton symport
   H+ [extracellular space] + L-valine [extracellular space] -> H+ [cytosol] + L-valine [cytosol]
   Genes: SPAR118_RS06375

127. L-Valine Transport in via Sodium Symport
   Sodium [extracellular space] + L-valine [extracellular space] -> Sodium [cytosol] + L-valine [cytosol]
   Genes: 760859.3.597_27.peg

128. xanthine transport in via proton symport
   H+ [extracellular space] + Xanthine [extracellular space] -> H+ [cytosol] + Xanthine [cytosol]
   Genes: 760859.3.1821.peg

129. D-xylose transport via ABC system
   ATP [cytosol] + H2O [cytosol] + aldehydo-D-xylose [extracellular space] -> ADP [cytosol] + H+ [cytosol] + phosphate [cytosol] + aldehydo-D-xylose [cytosol]

130. Free Diffusion
   formaldehyde [extracellular space] <-> formaldehyde [cytosol]

131. Major Facilitator(MFS) TCDB:2.A.1.14.6
   Chloride [extracellular space] <-> Chloride [cytosol]

132. 7-Aminoclonazepam transport, reversible, hypothetical reaction
   7-Aminoclonazepam [extracellular space] <-> 7-Aminoclonazepam [cytosol]

133. 7-Amino Nitrozepam transport, reversible, hypothetical reaction
   7-Amino Nitrozepam [extracellular space] <-> 7-Amino Nitrozepam [cytosol]

134. Chloramphenicol transport, reversible, hypothetical reaction
   Chloramphenicol [extracellular space] <-> Chloramphenicol [cytosol]

135. Clonazepam transport, reversible, hypothetical reaction
   Clonazepam [extracellular space] <-> Clonazepam [cytosol]

136. Nitrosochloramphenicol transport, reversible, hypothetical reaction
   Nitrosochloramphenicol [extracellular space] <-> Nitrosochloramphenicol [cytosol]

137. Nitrazepam transport, reversible, hypothetical reaction
   Nitrazepam, Benzalin, Neozepam [extracellular space] <-> Nitrazepam, Benzalin, Neozepam [cytosol]

138. Copper transport via ABC system, EC 3.6.3.4
   ATP [cytosol] + Cu2+ [extracellular space] + H2O [cytosol] -> ADP [cytosol] + Cu2+ [cytosol] + H+ [cytosol] + phosphate [cytosol]
   Genes: SPAR118_RS06820 or SPAR118_RS13625

139. Copper export via ATPase, EC 3.6.3, 3.6.3.4
   ATP [cytosol] + Cu2+ [cytosol] + H2O [cytosol] -> ADP [cytosol] + Cu2+ [extracellular space] + H+ [cytosol] + phosphate [cytosol]
   Genes: SPAR118_RS06820 or SPAR118_RS13625

140. magnesium transport via ABC system, EC 3.6.3.2
   ATP [cytosol] + H2O [cytosol] + magnesium [extracellular space] -> ADP [cytosol] + H+ [cytosol] + magnesium [cytosol] + phosphate [cytosol]

141. magnesium transport in/out via permease (no H+)
   magnesium [cytosol] <-> magnesium [extracellular space]
   Genes: SPAR118_RS11775 or SPAR118_RS04480

Genes: SPAR118_RS08985, SPAR118_RS11430, SPAR118_RS12335, SPAR118_RS12345, SPAR118_RS12340, SPAR118_RS10485, SPAR118_RS07430, SPAR118_RS12355, SPAR118_RS14805, SPAR118_RS05275, SPAR118_RS06165, SPAR118_RS03985, SPAR118_RS12380, SPAR118_RS11920, SPAR118_RS12375, SPAR118_RS12385, SPAR118_RS11000, 760859.3.433_30.peg, 760859.3.785_30.peg, SPAR118_RS13625, SPAR118_RS06820, SPAR118_RS12185, SPAR118_RS04775, SPAR118_RS13175, SPAR118_RS05735, SPAR118_RS04785, SPAR118_RS04780, SPAR118_RS11775, SPAR118_RS04480, 760859.3.153_19.peg, 760859.3.590_19.peg, 760859.3.807_22.peg, 760859.3.808_23.peg, 760859.3.809_24.peg, 760859.3.810_25.peg, 760859.3.2217_27.peg, 760859.3.2218_27.peg, SPAR118_RS07545, SPAR118_RS06960, SPAR118_RS12205, SPAR118_RS12200, SPAR118_RS14070, 760859.3.681_26.peg, 760859.3.682_29.peg, 760859.3.683_28.peg, 760859.3.711_22.peg, 760859.3.713_23.peg, 760859.3.714_26.peg, 760859.3.715_25.peg, 760859.3.716_24.peg, SPAR118_RS06375, 760859.3.597_27.peg, 760859.3.151_29.peg, SPAR118_RS05760, SPAR118_RS03925, SPAR118_RS05765, SPAR118_RS03930, SPAR118_RS05755, SPAR118_RS09025, SPAR118_RS05745, SPAR118_RS09030, 760859.3.432_23.peg, SPAR118_RS13675, SPAR118_RS13680, SPAR118_RS13670, SPAR118_RS04940, SPAR118_RS13965, SPAR118_RS13970, SPAR118_RS04945, SPAR118_RS04950, SPAR118_RS04325, SPAR118_RS04340, 760859.3.154_25.peg, 760859.3.157_24.peg, 760859.3.1861_23.peg, 760859.3.1933_23.peg, 760859.3.467_26.peg, 760859.3.469_27.peg, 760859.3.470_28.peg, 760859.3.658_23.peg, SPAR118_RS11265, SPAR118_RS11255, SPAR118_RS11260, 760859.3.1214.peg, SPAR118_RS06510, 760859.3.1833_8.peg, SPAR118_RS13550, SPAR118_RS09885, SPAR118_RS13560, SPAR118_RS09870, SPAR118_RS09875, SPAR118_RS13555, SPAR118_RS09880, SPAR118_RS0103140, SPAR118_RS13545, SPAR118_RS05830, SPAR118_RS09830, SPAR118_RS09820, SPAR118_RS09835, SPAR118_RS09825, 760859.3.1597_18.peg, SPAR118_RS05800, 760859.3.472.peg, SPAR118_RS11625, 760859.3.2194_25.peg, 760859.3.2195_43.peg, 760859.3.2196_44.peg, SPAR118_RS12310, SPAR118_RS09490, 760859.3.1821.peg, SPAR118_RS14010, SPAR118_RS14015, 760859.3.2147.peg

Subsystem: Transport, extracellular